2016_01_11_model (marichards/methanococcus): Coenzyme B Biosynthesis
Organism: an organism or community that the file does not name
17 reactions and 4 genes.

1. alpha-ketoglutarate:CoA ligase (rxn10434[c0]), EC 4.1.3.-
   Acetyl-CoA + 2-Oxoglutarate <-> H+ + CoA + trans-homoaconitate  (cytosol)
   Genes: mmp0153

2. trans-homoaconitate hydrolase (rxn10608[c0])
   H2O + trans-homoaconitate <-> S-homocitrate  (cytosol)

3. (S)-homocitrate dehydratase (rxn10599[c0])
   S-homocitrate <-> H2O + cis-Homoaconitate  (cytosol)

4. cis-homoaconitate hydrolase (rxn10472[c0])
   H2O + cis-Homoaconitate <-> threo-isohomocitrate  (cytosol)
   Genes: mmp1480 and mmp0381

5. threo-isohomocitrate dehydrogenase (rxn10612[c0])
   NAD + threo-isohomocitrate <-> CO2 + NADH + 2-oxohexanedioic acid  (cytosol)
   Genes: mmp0880

6. alpha-ketoadipate:CoA ligase (rxn10433[c0])
   Acetyl-CoA + H2O + 2-oxohexanedioic acid <-> H+ + CoA + (R)-(homo)2citrate  (cytosol)
   Genes: mmp0153

7. (R)-(homo)2citrate dehydratase (rxn10595[c0]), EC 4.2.1.114
   (R)-(homo)2citrate <-> H2O + cis-(homo)2aconitate  (cytosol)
   Genes: mmp1480 and mmp0381

8. cis-(homo)2aconitate hydrolase (rxn10468[c0]), EC 4.2.1.114
   H2O + cis-(homo)2aconitate <-> (-)threo-iso(homo)2citrate  (cytosol)
   Genes: mmp1480 and mmp0381

9. threo-iso(homo)2citrate dehydrogenase (rxn10610[c0])
   NAD + (-)threo-iso(homo)2citrate <-> CO2 + NADH + 2-oxoheptanedioic acid  (cytosol)
   Genes: mmp0880

10. alpha-ketopimelate:CoA ligase (rxn10435[c0])
   Acetyl-CoA + H2O + 2-oxoheptanedioic acid <-> H+ + CoA + (R)-(homo)3citrate  (cytosol)
   Genes: mmp0153

11. (R)-(homo)3citrate dehydratase (rxn10596[c0]), EC 4.2.1.114
   (R)-(homo)3citrate <-> H2O + cis-(homo)3aconitate  (cytosol)
   Genes: mmp1480 and mmp0381

12. cis-(homo)3aconitate hydrolase (rxn10469[c0]), EC 4.2.1.114
   H2O + cis-(homo)3aconitate <-> (-)threo-iso(homo)3citrate  (cytosol)
   Genes: mmp1480 and mmp0381

13. threo-iso(homo)3citrate dehydrogenase (rxn10611[c0])
   NAD + (-)threo-iso(homo)3citrate <-> CO2 + NADH + 2-Oxosuberate  (cytosol)
   Genes: mmp0880

14. rxn11855 (rxn11855[c0])
   H+ + 2-Oxosuberate <-> CO2 + 7-oxoheptanoic acid  (cytosol)

15. 7-mercaptoheptanoate synthase (rxn10424[c0])
   H+ + NADH + L-Cysteine + 7-oxoheptanoic acid <-> NAD + L-Serine + 7-mercaptoheptanoic acid  (cytosol)

16. 7-mercaptoheptanoylthreonine synthase (rxn10425[c0])
   L-Threonine + ATP + 7-mercaptoheptanoic acid <-> H+ + Phosphate + ADP + 7-mercaptoheptanoylthreonine  (cytosol)

17. Coenzyme B synthase (rxn10475[c0]), EC 2.7.1.-
   ATP + 7-mercaptoheptanoylthreonine <-> ADP + HTP  (cytosol)

Genes: mmp0153, mmp1480, mmp0381, mmp0880